Cardiolipin Biosynthesis CL(i-12:0/14:0/i-16:0/21:0) (SMP0310284)

Organism: Mus musculus
Category: Metabolite Pathway / Metabolic

Reactions among these elements:
1. Dihydroxyacetone phosphate + NADH => Glycerol 3-phosphate + NAD; catalyst: Glycerol-3-phosphate dehydrogenase [NAD(+)], cytoplasmic (Gpd1)
2. Isododecanoyl-CoA + Glycerol 3-phosphate => Coenzyme A + LysoPA(i-12:0/0:0); catalyst: Glycerol-3-phosphate acyltransferase

Proteins:
Glycerol-3-phosphate dehydrogenase [NAD(+)], cytoplasmic (Gpd1, P13707); Glycerol-3-phosphate dehydrogenase [NAD(+)], cytoplasmic (Gpd1, Q5DTS5); 1-Acyl-sn-glycerol-3-phosphate acyltransferase epsilon (Agpat5, Q9D1E8); 1-acyl-sn-glycerol-3-phosphate acyltransferase epsilon (Agpat5, Q8CGN6); Phosphatidate cytidylyltransferase 2 (Cds2, Q99L43); Phosphatidate cytidylyltransferase 2 (Cds2, Q6NSU1); CDP-diacylglycerol--glycerol-3-phosphate 3-phosphatidyltransferase, mitochondrial (Pgs1, Q8BHF7); CDP-diacylglycerol--glycerol-3-phosphate 3-phosphatidyltransferase, mitochondrial (Pgs1, Q8R4R7); Phosphatidylglycerophosphatase and protein-tyrosine phosphatase 1 (Ptpmt1, Q66GT5); Phosphatidylglycerophosphatase and protein-tyrosine phosphatase 1 (Ptpmt1, Q9D622); Glycerol-3-phosphate acyltransferase; Cardiolipin synthase

Genes in the diagram:
Gpam, Crls1

Metabolites:
Coenzyme A; Cytidine monophosphate; Cytidine triphosphate; Dihydroxyacetone phosphate; Glycerol 3-phosphate; Hydrogen Ion; Isododecanoyl-CoA; LysoPA(i-12:0/0:0); NAD; NADH; PG(16:0/16:0); Phosphate; Pyrophosphate; Tetradecanoyl-CoA ; Water

Description:
Cardiolipin (CL) is an important component of the inner mitochondrial membrane where it constitutes about 20% of the total lipid composition. It is essential for the optimal function of numerous enzymes that are involved in mitochondrial energy metabolism (Wikipedia). Cardiolipin biosynthesis occurs mainly in the mitochondria, but there also exists an alternative synthesis route for CDP-diacylglycerol that takes place in the endoplasmic reticulum. This second route may supplement this pathway. All membrane-localized enzymes are coloured dark green in the image. First, dihydroxyacetone phosphate (or glycerone phosphate) from glycolysis is used by the cytosolic enzyme glycerol-3-phosphate dehydrogenase [NAD(+)] to synthesize sn-glycerol 3-phosphate. Second, the mitochondrial outer membrane enzyme glycerol-3-phosphate acyltransferase esterifies an acyl-group to the sn-1 position of sn-glycerol 3-phosphate to form 1-acyl-sn-glycerol 3-phosphate (lysophosphatidic acid or LPA). Third, the enzyme 1-acyl-sn-glycerol-3-phosphate acyltransferase converts LPA into phosphatidic acid (PA or 1,2-diacyl-sn-glycerol 3-phosphate) by esterifying an acyl-group to the sn-2 position of the glycerol backbone. PA is then transferred to the inner mitochondrial membrane to continue cardiolipin synthesis. Fourth, magnesium-dependent phosphatidate cytidylyltransferase catalyzes the conversion of PA into CDP-diacylglycerol. Fifth, CDP-diacylglycerol--glycerol-3-phosphate 3-phosphatidyltransferase synthesizes phosphatidylglycerophosphate (PGP). Sixth, phosphatidylglycerophosphatase and protein-tyrosine phosphatase dephosphorylates PGP to form phosphatidylglycerol (PG). Last, cardiolipin synthase catalyzes the synthesis of cardiolipin by transferring a phosphatidyl group from a second CDP-diacylglycerol to PG. It requires a divalent metal cation cofactor.

References:
PMID 3027100, PMID 3755721, PMID 3015943, PMID 1721057, PMID 16682971, PMID 16141072